One subsystem of Lactobacillus acidophilus 30SC (Tjmoutinho/Lactobacillus), a genome-scale metabolic model of Lactobacillus acidophilus 30SC: 45 reactions and 35 genes.
The model file names no subsystems; reactions are grouped by the subsystem or pathway that their identifiers have in BiGG, VMH, KEGG or MetaCyc, so a group may be only a fragment of its pathway.

1. ATP phosphohydrolase (protein-secreting), EC 3.6.1.15, 3.6.1.3, 3.6.1.5
   H2O + ATP => ADP + Phosphate + H+  (cytosol)
   Genes: 891391_._3_._peg_._1784

2. guanosine-3',5'-bis(diphosphate) 3'-diphosphohydrolase, EC 3.1.7.2
   H2O + Guanosine 3',5'-bis(diphosphate) => PPi + GDP  (cytosol)
   Genes: 891391_._3_._peg_._928

3. ATP:AMP phosphotransferase, EC 2.7.4.3
   ATP + AMP + H+ <=> 2 ADP  (cytosol)
   Genes: 891391_._3_._peg_._304

4. 2'-Deoxyguanosine 5'-triphosphate:oxydized-thioredoxin 2'-oxidoreductase, EC 1.17.4.2
   GTP + trdrd => H2O + dGTP + trdox  (cytosol)
   Genes: 891391_._3_._peg_._152

5. ATP:deoxyguanosine 5'-phosphotransferase, EC 2.7.1.113
   ATP + Deoxyguanosine <=> ADP + H+ + dGMP  (cytosol)
   Genes: ((891391_._3_._peg_._2062 or 891391_._3_._peg_._2063) and (891391_._3_._peg_._2062 or 891391_._3_._peg_._2063)) or (891391_._3_._peg_._2062 or 891391_._3_._peg_._2063)

6. ATP:(d)GMP phosphotransferase, EC 2.7.4.12, 2.7.4.8
   ATP + H+ + dGMP <=> ADP + dGDP  (cytosol)
   Genes: 891391_._3_._peg_._1454 or 891391_._3_._peg_._1454

7. Adenosine ribohydrolase, EC 3.2.2.1, 3.2.2.7, 3.2.2.8
   H2O + Adenosine <=> D-Ribose + Adenine  (cytosol)
   Genes: 891391_._3_._peg_._862

8. Xanthosine ribohydrolase, EC 3.2.2.1, 3.2.2.8
   H2O + Xanthosine <=> D-Ribose + XAN  (cytosol)
   Genes: 891391_._3_._peg_._862

9. Inosine ribohydrolase, EC 3.2.2.1, 3.2.2.2, 3.2.2.8
   H2O + Inosine <=> D-Ribose + HYXN  (cytosol)
   Genes: 891391_._3_._peg_._862

10. Guanosine ribohydrolase, EC 3.2.2.1, 3.2.2.8
   H2O + Guanosine <=> D-Ribose + Guanine  (cytosol)
   Genes: 891391_._3_._peg_._862

11. GMP:diphosphate 5-phospho-alpha-D-ribosyltransferase, EC 2.4.2.22, 2.4.2.7, 2.4.2.8
   PRPP + Guanine => PPi + H+ + GMP  (cytosol)
   Genes: 891391_._3_._peg_._1089 or 891391_._3_._peg_._607

12. inosine-5'-phosphate:NADP+ oxidoreductase (aminating), EC 1.6.6.8, 1.7.1.7
   NADPH + 2 H+ + GMP => NADP + NH3 + IMP  (cytosol)
   Genes: 891391_._3_._peg_._2017

13. IMP:L-aspartate ligase (GDP-forming), EC 6.3.4.4
   GTP + L-Aspartate + IMP => Phosphate + GDP + 2 H+ + Adenylosuccinate  (cytosol)
   Genes: 891391_._3_._peg_._2016

14. N6-(1,2-dicarboxyethyl)AMP AMP-lyase (fumarate-forming), EC 4.3.2.2
   Adenylosuccinate <=> AMP + Fumarate  (cytosol)
   Genes: 891391_._3_._peg_._2015 or 891391_._3_._peg_._2015

15. 1-(5'-Phosphoribosyl)-5-amino-4-(N-succinocarboxamide)-imidazole AMP-lyase, EC 4.3.2.2
   SAICAR <=> H+ + Fumarate + AICAR  (cytosol)
   Genes: 891391_._3_._peg_._2015 or 891391_._3_._peg_._2015

16. 10-Formyltetrahydrofolate:5'-phosphoribosyl-5-amino-4-imidazolecarboxamide formyltransferase, EC 2.1.2.3
   10-Formyltetrahydrofolate + AICAR <=> Tetrahydrofolate + FAICAR  (cytosol)
   Genes: 891391_._3_._peg_._1656 and 891391_._3_._peg_._1656

17. 10-Formyltetrahydrofolate:5'-phosphoribosylglycinamide formyltransferase, EC 2.1.2.2
   10-Formyltetrahydrofolate + GAR <=> H+ + Tetrahydrofolate + N-Formyl-GAR  (cytosol)
   Genes: 891391_._3_._peg_._1657 or 891391_._3_._peg_._1657

18. 5'-Phosphoribosylformylglycinamide:L-glutamine amido-ligase (ADP-forming), EC 6.3.5.3
   H2O + ATP + L-Glutamine + N-Formyl-GAR => ADP + Phosphate + L-Glutamate + H+ + 5'-Phosphoribosylformylglycinamidine  (cytosol)
   Genes: 891391_._3_._peg_._1660 and 891391_._3_._peg_._1661 and 891391_._3_._peg_._1662

19. 2-(Formamido)-N1-(5-phosphoribosyl)acetamidine cyclo-ligase (ADP-forming), EC 6.3.3.1
   ATP + 5'-Phosphoribosylformylglycinamidine <=> ADP + Phosphate + H+ + AIR  (cytosol)
   Genes: 891391_._3_._peg_._1658 or 891391_._3_._peg_._1658

20. IMP 1,2-hydrolase (decyclizing), EC 2.1.2.3, 3.5.4.10
   H2O + IMP <=> FAICAR  (cytosol)
   Genes: 891391_._3_._peg_._1656 and 891391_._3_._peg_._1656

21. IMP:NAD+ oxidoreductase, EC 1.1.1.205
   H2O + NAD + IMP <=> NADH + H+ + XMP  (cytosol)
   Genes: 891391_._3_._peg_._191

22. ATP:GMP phosphotransferase, EC 2.7.4.8
   ATP + H+ + GMP <=> ADP + GDP  (cytosol)
   Genes: 891391_._3_._peg_._1454 or 891391_._3_._peg_._1454

23. Guanine aminohydrolase, EC 3.5.4.3
   H2O + H+ + Guanine => NH3 + XAN  (cytosol)
   Genes: 891391_._3_._peg_._1634

24. XMP:pyrophosphate phosphoribosyltransferase, EC 2.4.2.22, 2.4.2.8
   PRPP + XAN => PPi + H+ + XMP  (cytosol)
   Genes: (891391_._3_._peg_._1089 or 891391_._3_._peg_._607) or 891391_._3_._peg_._231

25. IMP:diphosphate phospho-D-ribosyltransferase, EC 2.4.2.8
   PRPP + HYXN => PPi + H+ + IMP  (cytosol)
   Genes: 891391_._3_._peg_._1089 or 891391_._3_._peg_._607

26. AMP:diphosphate phospho-D-ribosyltransferase, EC 2.4.2.7, 2.4.2.8
   PRPP + Adenine => PPi + AMP + H+  (cytosol)
   Genes: 891391_._3_._peg_._1371

27. 5-phosphoribosylamine:diphosphate phospho-alpha-D-ribosyltransferase (glutamate-amidating), EC 2.4.2.14
   H2O + L-Glutamine + PRPP => PPi + L-Glutamate + H+ + 5-Phosphoribosylamine  (cytosol)
   Genes: 891391_._3_._peg_._1659

28. 5-Phospho-D-ribosylamine:glycine ligase (ADP-forming), EC 6.3.4.13
   ATP + Glycine + 5-Phosphoribosylamine => ADP + Phosphate + H+ + GAR  (cytosol)
   Genes: 891391_._3_._peg_._1655

29. 1-(5-Phosphoribosyl)-5-amino-4-carboxyimidazole:L-aspartate ligase (ADP-forming), EC 6.3.2.6
   ATP + L-Aspartate + 5'-Phosphoribosyl-4-carboxy-5-aminoimidazole => ADP + Phosphate + H+ + SAICAR  (cytosol)
   Genes: 891391_._3_._peg_._1663 or 891391_._3_._peg_._1658

30. ADPribose ribophosphohydrolase, EC 3.6.1.-, 3.6.1.13, 3.6.1.21
   H2O + ADPribose => AMP + 2 H+ + ribose-5-phosphate  (cytosol)
   Genes: 891391_._3_._peg_._807

31. ATP:deoxyadenosine 5'-phosphotransferase, EC 2.7.1.76
   ATP + Deoxyadenosine <=> ADP + H+ + dAMP  (cytosol)
   Genes: (891391_._3_._peg_._2062 or 891391_._3_._peg_._2063) and (891391_._3_._peg_._2062 or 891391_._3_._peg_._2063)

32. ATP:dAMP phosphotransferase, EC 2.7.4.11, 2.7.4.3
   ATP + H+ + dAMP <=> ADP + dADP  (cytosol)
   Genes: 891391_._3_._peg_._304

33. 2'-Deoxyadenosine 5'-diphosphate:oxidized-thioredoxin 2'-oxidoreductase, EC 1.17.4.1
   ADP + trdrd => H2O + dADP + trdox  (cytosol)
   Genes: 891391_._3_._peg_._1863

34. ATP:GTP 3'-diphosphotransferase, EC 2.7.6.5
   ATP + GTP <=> AMP + 2 H+ + Guanosine 5'-triphosphate,3'-diphosphate  (cytosol)
   Genes: 891391_._3_._peg_._928 or (891391_._3_._peg_._1568 or 891391_._3_._peg_._641)

35. ATP diphosphate-lyase (cyclizing; 3',5'-cyclic-AMP-forming), EC 4.6.1.1
   ATP => PPi + H+ + cAMP  (cytosol)
   Genes: 891391_._3_._peg_._640 or 891391_._3_._peg_._640

36. 2',3'-Cyclic AMP 3'-nucleotidohydrolase, EC 3.1.4.16
   H2O + 2',3'-Cyclic AMP => H+ + 3'-AMP  (cytosol)
   Genes: 891391_._3_._peg_._950

37. 2',3'-Cyclic GMP 3'-nucleotidohydrolase, EC 3.1.4.16
   H2O + 2',3'-Cyclic GMP => H+ + Gp  (cytosol)
   Genes: 891391_._3_._peg_._950

38. ATP:adenosine 5'-phosphotransferase, EC 2.7.1.20, 2.7.1.74
   ATP + Adenosine <=> ADP + AMP + H+  (cytosol)
   Genes: 891391_._3_._peg_._1646

39. 2'-Deoxyguanosine 5'-diphosphate:oxidized-thioredoxin 2'-oxidoreductase, EC 1.17.4.1
   GDP + trdrd => H2O + dGDP + trdox  (cytosol)
   Genes: 891391_._3_._peg_._1863

40. ATP:carbamate phosphotransferase, EC 2.7.2.2
   ATP + CO2 + NH3 <=> ADP + 2 H+ + Carbamoylphosphate  (cytosol)
   Genes: 891391_._3_._peg_._1359

41. 5-Hydroxyisourate amidohydrolase, EC 3.5.2.17
   H2O + 5-Hydroxyisourate => H+ + 5-Hydroxy-2-oxo-4-ureido-2,5-dihydro-1H-imidazole-5-carboxylate  (cytosol)
   Genes: 891391_._3_._peg_._1514

42. rxn04457
   5-Hydroxy-2-oxo-4-ureido-2,5-dihydro-1H-imidazole-5-carboxylate => CO2 + (R)-Allantoin  (cytosol)

43. Deoxyadenosine aminohydrolase, EC 3.5.4.4
   H2O + H+ + Deoxyadenosine => NH3 + Deoxyinosine  (cytosol)
   Genes: 891391_._3_._peg_._1634

44. Adenosine aminohydrolase, EC 3.5.4.4
   H2O + H+ + Adenosine => NH3 + Inosine  (cytosol)
   Genes: 891391_._3_._peg_._1634

45. 2'-Deoxyadenosine 5'-triphosphate:oxydized-thioredoxin 2'-oxidoreductase, EC 1.17.4.2
   ATP + trdrd => H2O + dATP + trdox  (cytosol)
   Genes: 891391_._3_._peg_._152

Genes: 891391_._3_._peg_._1089, 891391_._3_._peg_._607, 891391_._3_._peg_._1784, 891391_._3_._peg_._2015, 891391_._3_._peg_._928, 891391_._3_._peg_._2017, 891391_._3_._peg_._304, 891391_._3_._peg_._152, 891391_._3_._peg_._2062, 891391_._3_._peg_._2063, 891391_._3_._peg_._862, 891391_._3_._peg_._1371, 891391_._3_._peg_._1659, 891391_._3_._peg_._2016, 891391_._3_._peg_._1454, 891391_._3_._peg_._1663, 891391_._3_._peg_._1658, 891391_._3_._peg_._231, 891391_._3_._peg_._1656, 891391_._3_._peg_._807, 891391_._3_._peg_._1655, 891391_._3_._peg_._1863, 891391_._3_._peg_._1568, 891391_._3_._peg_._641, 891391_._3_._peg_._640, 891391_._3_._peg_._950, 891391_._3_._peg_._191, 891391_._3_._peg_._1660, 891391_._3_._peg_._1661, 891391_._3_._peg_._1662, 891391_._3_._peg_._1646, 891391_._3_._peg_._1359, 891391_._3_._peg_._1514, 891391_._3_._peg_._1634, 891391_._3_._peg_._1657

Subsystem: Purine metabolism